Methionine and cysteine metabolism in Enterococcus faecium EnGen0375
Subsystem of AGORA2 Enterococcus faecium EnGen0375, a genome-scale metabolic model of Enterococcus faecium EnGen0375, version 2.01. It holds 20 reactions and 35 genes.

1. Methyltransferase, EC 2.1.1.-
   5 Methyltetrahydropteroyltri L glutamate + S-Adenosyl-L-homocysteine + H+ ⇌ S-Adenosyl-L-methionine + Tetrahydropteroyltri L glutamate  (cytosol)
   Genes: WP_002348738.1

2. S-adenosyl-L-methionine:S-adenosyl-L-methionine 3-amino-3-carboxypropyltransferase
   3 S-Adenosyl-L-methionine ⇌ 3 5-Methylthioadenosine + 4 H+ + Nicotianamine  (cytosol)
   Genes: WP_002348751.1 or I575_RS11445

3. Adenosylhomocysteinase, EC 3.3.1.1
   S-Adenosyl-L-homocysteine + H2O ⇌ Adenosine + L-homocysteine  (cytosol)
   Genes: WP_002291217.1 or I575_RS10455 or WP_002286292.1 or I575_RS15895 or E6A31_RS02235 [WP_002286816.1] or E6A31_RS06975 [WP_002296667.1]

4. Cystathionine Beta-Synthase, EC 4.2.1.22
   L-homocysteine + L-serine → L-cystathionine + H2O  (cytosol)
   Genes: 1138937.4.1584_5.peg or 1138937.4.2467_8.peg

5. Cystathionine G-Lyase, EC 4.4.1.1
   L-cystathionine + H2O → 2-Oxobutanoate + L-cysteine + Ammonium  (cytosol)
   Genes: I575_RS15695

6. O-succinylhomoserine lyase (elimination), reversible, EC 4.2.99.9
   H2O + O-Succinyl-L-homoserine ⇌ 2-Oxobutanoate + H+ + Ammonium + Succinate  (cytosol)
   Genes: WP_002289438.1

7. O-succinylhomoserine lyase reversible, EC 4.2.99.9
   L-cysteine + O-Succinyl-L-homoserine ⇌ L-cystathionine + H+ + Succinate  (cytosol)
   Genes: WP_002289438.1

8. cystathionine b-lyase, EC 4.4.1.8
   L-cystathionine + H2O → L-homocysteine + Ammonium + Pyruvate  (cytosol)
   Genes: I575_RS13315

9. 5 methyltetrahydropteroyltriglutamate homocysteine S methyltransferase, EC 2.1.1.14
   5 Methyltetrahydropteroyltri L glutamate + L-homocysteine → L-methionine + Tetrahydropteroyltri L glutamate  (cytosol)
   Genes: 1138937.4.1294_20.peg or 1138937.4.2695_20.peg

10. Methionine Adenosyltransferase, EC 2.5.1.6
   ATP + H2O + L-methionine → S-Adenosyl-L-methionine + phosphate + Diphosphate  (cytosol)
   Genes: I575_RS03865

11. L-methionine-S-oxide reductase, reversible, EC 1.8.4.13, 1.8.4.14
   L-Methionine Sulfoxide + Reduced thioredoxin ⇌ H2O + L-methionine + Oxidized thioredoxin  (cytosol)
   Genes: I575_RS05945 or I575_RS05835 or I575_RS12375 or I575_RS07770

12. cysteine synthase (Thiosulfate), EC 2.5.1.47
   O-Acetyl-L-serine + Reduced thioredoxin + thiosulfate(2-) ⇌ Acetate + L-cysteine + H+ + Sulfite + Oxidized thioredoxin  (cytosol)
   Genes: WP_002348751.1 or I575_RS11445

13. Cysteine Desulfhydrase, EC 4.4.1.1
   L-cysteine + H2O → Hydrogen sulfide + Ammonium + Pyruvate  (cytosol)
   Genes: I575_RS15695 or I575_RS13315

14. cysteine synthase, EC 2.5.1.47
   O-Acetyl-L-serine + Hydrogen sulfide → Acetate + L-cysteine + H+  (cytosol)
   Genes: 1138937.4.1584_5.peg or 1138937.4.2467_8.peg

15. 3-sulfolactate bisulfite-lyase
   3-Sulfolactate ⇌ H+ + Pyruvate + Sulfite  (cytosol)
   Genes: I575_RS05120 or E6A31_RS07350 [WP_002296407.1] or gloA [WP_002295115.1]

16. S-adenosylhomocysteine nucleosidase reversible, EC 3.2.2.9
   S-Adenosyl-L-homocysteine + H2O ⇌ Adenine + S-Ribosyl-L-homocysteine  (cytosol)
   Genes: I575_RS16035 and I575_RS16035

17. S-ribosylhomocysteine cleavage enzyme, EC 4.4.1.21
   S-Ribosyl-L-homocysteine → 4,5-dihydroxy-2,3-pentanedione + L-homocysteine  (cytosol)
   Genes: I575_RS15690

18. 3-Mercaptolactate:NAD+ Oxidoreductase, EC 1.1.1.27
   3-Mercaptolactate + NAD+ ⇌ H+ + 3-mercaptopyruvate + NADH  (cytosol)
   Genes: I575_RS08690 or E6A31_RS12500 [WP_002287399.1] or I575_RS11155 or E6A31_RS06465 [WP_002289717.1]

19. Serine acetyltransferase (EC 2.3.1.30)
   Acetyl-CoA + L-serine → O-Acetyl-L-serine + CoA  (cytosol)
   Genes: 1138937.4.2474_3.peg or 1138937.4.937_2.peg or 1138937.4.958_1.peg

20. L-Serine Ammonia-Lyase Ec:4.3.1.17
   L-serine → Ammonium + Pyruvate  (cytosol)
   Genes: I575_RS14225 and I575_RS14220

Genes: WP_002348738.1, WP_002291217.1, I575_RS10455, WP_002286292.1, I575_RS15895, E6A31_RS02235, E6A31_RS06975, I575_RS16035, WP_002348751.1, I575_RS11445, I575_RS15695, I575_RS13315, 1138937.4.1584_5.peg, 1138937.4.2467_8.peg, I575_RS08690, E6A31_RS12500, I575_RS11155, E6A31_RS06465, I575_RS03865, I575_RS05945, I575_RS05835, I575_RS12375, I575_RS07770, 1138937.4.1294_20.peg, 1138937.4.2695_20.peg, I575_RS15690, 1138937.4.2474_3.peg, 1138937.4.937_2.peg, 1138937.4.958_1.peg, WP_002289438.1, I575_RS05120, E6A31_RS07350, gloA, I575_RS14225, I575_RS14220